One subsystem of 1496.5981.PATRIC.KEGGprot.bhi (csbl/cdifficile_diet_interactions), a genome-scale metabolic model of an organism or community that the file does not name: 4 reactions and 6 genes.
The model file names no subsystems; reactions are grouped by the subsystem or pathway that their identifiers have in BiGG, VMH, KEGG or MetaCyc, so a group may be only a fragment of its pathway.
Identifiers like vfi:VF_A0081 are KEGG genes, often of other species, which seem to stand in for this genome's matching genes.

1. dimethyl sulfide:menaquinone oxidoreductase, EC 1.8.5.3
   Methyl sulfide + mql7 + H2O <=> DMSO + Menaquinol  (cytosol)
   Genes: vfi:VF_A0081

2. alkanesulfonate, reduced-FMN:oxygen oxidoreductase, EC 1.14.14.5
   Alkanesulfonate + O2 + FMNH2 <=> H2O + FMN + Sulfite + RCHO  (cytosol)
   Genes: snl:BJD96_01550 or pam:PANA_1376

3. thiosulfate:cyanide sulfurtranserase, EC 2.8.1.1
   HCN + H2S2O3 <=> Thiocyanate + H+ + Sulfite  (cytosol)
   Genes: cdf:CD630_15350

4. 3'-Phospho-5'-Adenylyl Sulfate 3'-Phosphohydrolase, EC 3.1.3.7
   H2O + 3-phosphoadenylylsulfate => Phosphate + APS  (cytosol)
   Genes: oho:Oweho_1258 or cdc:CD196_1175

Genes: vfi:VF_A0081, snl:BJD96_01550, pam:PANA_1376, cdf:CD630_15350, oho:Oweho_1258, cdc:CD196_1175

Subsystem: Sulfur metabolism